One subsystem of 1950623.0 (lanl/friendlyNets), a genome-scale metabolic model of Bacteroidales bacterium UBA5342: 13 reactions and 12 genes.
The model file names no subsystems; reactions are grouped by the subsystem or pathway that their identifiers have in BiGG, VMH, KEGG or MetaCyc, so a group may be only a fragment of its pathway.

reaction | equation | compartment | EC | gene rule | PMID
UDP-glucose:NAD+ 6-oxidoreductase | UDP-glucose + H2O + 2 NAD <=> UDPglucuronate + 2 NADH + 3 H+ | cytosol | 1.1.1.22 | MDA3822445.1 or MDA3821764.1 | -
ATP:D-ribulose 5-phosphotransferase | D-Ribulose + ATP => ADP + H+ + D-Ribulose5-phosphate | cytosol | 2.7.1.16, 2.7.1.47 | MDA3823622.1 | -
5-Dehydro-4-deoxy-D-glucuronate ketol-isomerase | 5-Dehydro-4-deoxy-D-glucuronate <=> 2,5-Diketo-3-deoxy-D-gluconate | cytosol | 5.3.1.17 | MDA3823512.1 | -
2-Dehydro-3-deoxy-D-gluconate:NAD+ 5-oxidoreductase | 2-keto-3-deoxygluconate + NAD <=> NADH + H+ + 2,5-Diketo-3-deoxy-D-gluconate | cytosol | 1.1.1.125, 1.1.1.127 | MDA3824285.1 | -
L-Arabinose aldose-ketose-isomerase | L-Arabinose <=> L-Ribulose | cytosol | 5.3.1.4 | MDA3823620.1 | -
ATP:L-ribulose 5-phosphotransferase | ATP + L-Ribulose => ADP + H+ + L-ribulose-5-phosphate | cytosol | 2.7.1.16 | MDA3823622.1 | -
L-ribulose-5-phosphate 4-epimerase | L-ribulose-5-phosphate <=> D-Xylulose5-phosphate | cytosol | 5.1.3.4 | MDA3823621.1 | -
D-Galacturonate aldose-ketose-isomerase | D-Galacturonate <=> D-Tagaturonate | cytosol | 5.3.1.12 | MDA3822598.1 | -
D-Galacturonate aldose-ketose-isomerase | galacturonate <=> D-Tagaturonate | cytosol | 5.3.1.12 | MDA3822598.1 | -
ATP:L-xylulose 1-phosphotransferase | L-Lyxulose + ATP => L-Xylulose 1-phosphate + ADP + H+ | cytosol | 2.7.1.5 | MDA3823404.1 | -
D-Mannonate:NAD+ 5-oxidoreductase | D-Mannonate + NAD <=> D-Fructuronate + NADH + H+ | cytosol | 1.1.1.57 | MDA3822601.1 or MDA3823148.1 | -
D-glucuronate aldose-ketose-isomerase | Glucuronate <=> D-Fructuronate | cytosol | 5.3.1.12 | MDA3822598.1 | -
L-lyxose aldose-ketose-isomerase | L-Lyxulose <=> L-Lyxose | cytosol | 5.3.1.- | MDA3823335.1 | -

Subsystem: Pentose and glucuronate interconversions